Pathway: Amino sugar and nucleotide sugar metabolism - Gordonia sp. SMJS1
KEGG pathway gos00520
Organism: Gordonia sp. SMJS1 (Prokaryotes > Bacteria > Actinomycetota > Gordonia)
Derived from the reference map by orthology, which does not show that the pathway is active here.
Class: Metabolism > Glycan biosynthesis and metabolism

UDP-MurNAc biosynthesis, Fru-6P => UDP-MurNAc (module M00995, complete in this genome)
1. D-Fructose 6-phosphate => D-Glucosamine 6-phosphate. L-Glutamine + D-Fructose 6-phosphate <=> L-Glutamate + D-Glucosamine 6-phosphate (R00768, EC 2.6.1.16). Catalysed by glutamine---fructose-6-phosphate transaminase (isomerizing): glmS (QAD21_08065).
2. D-Glucosamine 6-phosphate <=> alpha-D-Glucosamine 1-phosphate. alpha-D-Glucosamine 1-phosphate <=> D-Glucosamine 6-phosphate (R02060, EC 5.4.2.10). Catalysed by phosphoglucosamine mutase: glmM (QAD21_08035).
3. alpha-D-Glucosamine 1-phosphate => N-Acetyl-alpha-D-glucosamine 1-phosphate. Acetyl-CoA + alpha-D-Glucosamine 1-phosphate <=> CoA + N-Acetyl-alpha-D-glucosamine 1-phosphate (R05332, EC 2.3.1.157). Catalysed by bifunctional UDP-N-acetylglucosamine pyrophosphorylase / glucosamine-1-phosphate N-acetyltransferase: glmU (QAD21_07290).
4. N-Acetyl-alpha-D-glucosamine 1-phosphate => UDP-N-acetyl-alpha-D-glucosamine. UTP + N-Acetyl-alpha-D-glucosamine 1-phosphate <=> Diphosphate + UDP-N-acetyl-alpha-D-glucosamine (R00416, EC 2.7.7.23). Catalysed by bifunctional UDP-N-acetylglucosamine pyrophosphorylase / glucosamine-1-phosphate N-acetyltransferase: glmU.
5. UDP-N-acetyl-alpha-D-glucosamine => UDP-N-acetyl-3-(1-carboxyvinyl)-D-glucosamine. Phosphoenolpyruvate + UDP-N-acetyl-alpha-D-glucosamine <=> UDP-N-acetyl-3-(1-carboxyvinyl)-D-glucosamine + Orthophosphate (R00660, EC 2.5.1.7). Catalysed by UDP-N-acetylglucosamine 1-carboxyvinyltransferase: murA (QAD21_09285).
6. UDP-N-acetyl-3-(1-carboxyvinyl)-D-glucosamine => UDP-N-acetylmuramate. UDP-N-acetylmuramate + NAD+ <=> UDP-N-acetyl-3-(1-carboxyvinyl)-D-glucosamine + NADH + H+ (R03191, EC 1.3.1.98). Catalysed by UDP-N-acetylmuramate dehydrogenase: QAD21_03505. Alternatively: UDP-N-acetylmuramate + NADP+ <=> UDP-N-acetyl-3-(1-carboxyvinyl)-D-glucosamine + NADPH + H+ (R03192, EC 1.3.1.98). Catalysed by UDP-N-acetylmuramate dehydrogenase: QAD21_03505.

UDP-Glc biosynthesis, Glc => UDP-Glc (module M00549, complete in this genome)
1. alpha-D-Glucose => alpha-D-Glucose 6-phosphate. ATP + alpha-D-Glucose <=> ADP + alpha-D-Glucose 6-phosphate (R01786, EC 2.7.1.2). Catalysed by glucokinase: QAD21_15130. Alternatively: Polyphosphate + alpha-D-Glucose <=> Polyphosphate + alpha-D-Glucose 6-phosphate (R02189, EC 2.7.1.63). Catalysed by polyphosphate glucokinase: QAD21_10780.
2. alpha-D-Glucose 6-phosphate <=> D-Glucose 1-phosphate. D-Glucose 1-phosphate <=> alpha-D-Glucose 6-phosphate (R00959, EC 5.4.2.2). Catalysed by phosphoglucomutase: pgm (QAD21_17200).
3. D-Glucose 1-phosphate <=> UDP-glucose. UTP + D-Glucose 1-phosphate <=> Diphosphate + UDP-glucose (R00289, EC 2.7.7.9). Catalysed by UTP--glucose-1-phosphate uridylyltransferase: QAD21_06840.

GDP-Man biosynthesis, Fru-6P => GDP-Man (module M01000, complete in this genome)
1. D-Fructose 6-phosphate <=> D-Mannose 6-phosphate. D-Mannose 6-phosphate <=> D-Fructose 6-phosphate (R00772, EC 5.3.1.8). Catalysed by mannose-6-phosphate isomerase: manA (QAD21_16530).
2. D-Mannose 6-phosphate <=> D-Mannose 1-phosphate (R01818, EC 5.4.2.8). Catalysed by phosphomannomutase: QAD21_12050.
3. D-Mannose 1-phosphate <=> GDP-mannose. GTP + D-Mannose 1-phosphate <=> Diphosphate + GDP-mannose (R00885, EC 2.7.7.13). Catalysed by mannose-1-phosphate guanylyltransferase: QAD21_08905.

UDP-Galf biosynthesis, UDP-Glc => UDP-Galf (module M01004, complete in this genome)
1. UDP-glucose <=> UDP-alpha-D-galactose (R00291, EC 5.1.3.2). Catalysed by UDP-glucose 4-epimerase: galE (QAD21_02785), QAD21_04590.
2. UDP-alpha-D-galactose <=> UDP-alpha-D-galactofuranose (R00505, EC 5.4.99.9). Catalysed by UDP-galactopyranose mutase: glf (QAD21_01325).

Further reactions
* UDP-glucose => UDP-glucuronate. UDP-glucose + H2O + 2 NAD+ <=> UDP-glucuronate + 2 NADH + 2 H+ (R00286, EC 1.1.1.22). Catalysed by UDPglucose 6-dehydrogenase: QAD21_05450, QAD21_21370.
* Chitobiose => N-Acetyl-D-glucosamine. Chitobiose + H2O <=> 2 N-Acetyl-D-glucosamine (R00022, EC 3.2.1.52). Catalysed by beta-N-acetylhexosaminidase: QAD21_21790.
* alpha-D-Glucose 6-phosphate <=> beta-D-Fructose 6-phosphate (R02740, EC 5.3.1.9). Catalysed by glucose-6-phosphate isomerase: pgi (QAD21_06460).
* alpha-D-Glucose 6-phosphate <=> D-Fructose 6-phosphate (R13199, EC 5.3.1.9). Catalysed by glucose-6-phosphate isomerase: pgi.
* D-Glucose 1-phosphate <=> ADP-glucose. ATP + D-Glucose 1-phosphate <=> Diphosphate + ADP-glucose (R00948, EC 2.7.7.27). Catalysed by glucose-1-phosphate adenylyltransferase: QAD21_12045, glgC (QAD21_16570).
* D-Glucose 1-phosphate <=> CDP-glucose. CTP + D-Glucose 1-phosphate <=> Diphosphate + CDP-glucose (R00956, EC 2.7.7.33). Catalysed by glucose-1-phosphate cytidylyltransferase: rfbF (QAD21_00625).
* D-Glucose 1-phosphate => dTDP-glucose. dTTP + D-Glucose 1-phosphate <=> Diphosphate + dTDP-glucose (R02328, EC 2.7.7.24). Catalysed by glucose-1-phosphate thymidylyltransferase: rfbA (QAD21_02795).
* UDP-L-arabinose <=> UDP-L-arabinofuranose (R09009, EC 5.4.99.9). Catalysed by UDP-galactopyranose mutase: glf.
* D-Fructose => D-Fructose 6-phosphate. ATP + D-Fructose <=> ADP + D-Fructose 6-phosphate (R00760, EC 2.7.1.4). Catalysed by fructokinase: QAD21_06135.

Compounds on the reference map, across all species
UDP-glucose; D-Glucose; UDP-N-acetyl-alpha-D-glucosamine; UDP-alpha-D-galactose; D-Fructose 6-phosphate; D-Fructose; GDP-mannose; D-Glucose 1-phosphate; N-Acetyl-D-glucosamine; D-Mannose; UDP-glucuronate; D-Xylose; UDP-D-xylose; D-Glucuronate; UDP-N-acetyl-D-galactosamine; D-Arabinose; L-Arabinose; alpha-D-Glucose; D-Mannose 6-phosphate; GDP-L-fucose; D-Glucosamine; D-Galacturonate; D-Glucosamine 6-phosphate; N-Acetyl-D-glucosamine 6-phosphate; GDP-glucose; alpha-D-Galactose 1-phosphate; Chitin; ADP-glucose; CDP-glucose; UDP-D-galacturonate; D-Mannose 1-phosphate; N-Acetyl-D-mannosamine; alpha-D-Glucose 6-phosphate; Pectin; Chitosan; dTDP-glucose; UDP-L-arabinose; GDP-D-mannuronate; alpha-D-Galactose; L-Fucose; UDP-N-acetylmuramate; N-Acetyl-D-galactosamine; UDP-N-acetyl-D-mannosamine; UDP-apiose; Chitobiose; D-Galactosamine; GDP-L-galactose; 1,4-beta-D-Xylan; Arabinan; N-Acetylmuramate; L-Fucose 1-phosphate; UDP-alpha-D-galactofuranose; alpha-D-Xylose 1-phosphate; beta-L-Arabinose 1-phosphate; 1-Phospho-alpha-D-galacturonate; N-Acetyl-D-mannosamine 6-phosphate; N-Acetyl-alpha-D-glucosamine 1-phosphate; UDP-N-acetyl-3-(1-carboxyvinyl)-D-glucosamine; D-Glucuronate 1-phosphate; D-Glucosaminide; alpha-D-Glucosamine 1-phosphate; N-Acetyl-D-galactosamine 6-phosphate; D-Galactosamine 6-phosphate; UDP-6-sulfoquinovose; GDP-L-gulose; alpha-D-Arabinopyranose 1-phosphate; N-Acetylmuramic acid 6-phosphate; GDP-D-arabinopyranose; N-Acetyl-alpha-D-galactosamine 1-phosphate; UDP-L-arabinofuranose; 1,6-Anhydro-N-acetyl-beta-muramate; N-Acetylmuramic acid alpha-1-phosphate; alpha-D-Galactosamine 1-phosphate

Modules complete in this genome
* UDP-Glc biosynthesis, Glc => UDP-Glc (M00549)
* UDP-GlcNAc biosynthesis, prokaryotes, Fru-6P => UDP-GlcNAc (M00909)
* UDP-MurNAc biosynthesis, Fru-6P => UDP-MurNAc (M00995)
* UDP-Galf biosynthesis, UDP-Glc => UDP-Galf (M01004)
* GDP-Man biosynthesis, Fru-6P => GDP-Man (M01000)

Related pathways
* Glycolysis / Gluconeogenesis; Pentose and glucuronate interconversions; Fructose and mannose metabolism; Galactose metabolism; Ascorbate and aldarate metabolism; Starch and sucrose metabolism; Streptomycin biosynthesis; Polyketide sugar unit biosynthesis; Acarbose and validamycin biosynthesis; Biosynthesis of various nucleotide sugars; Peptidoglycan biosynthesis
